# Metabolic pathways - Mycolicibacterium boenickei (part 2 of 9)
KEGG pathway mbok01100
Organism: Mycolicibacterium boenickei (Prokaryotes > Bacteria > Actinomycetota > Mycolicibacterium)
The steps and any description are KEGG's general ones. This genome's genes are matched to them by orthology.

[Valine/isoleucine biosynthesis, pyruvate => valine / 2-oxobutanoate => isoleucine (module M00019, complete in this genome)]
(6) New starting compound: 2-Oxobutanoate <=> (S)-2-Aceto-2-hydroxybutanoate. Pyruvate + 2-Oxobutanoate <=> (S)-2-Aceto-2-hydroxybutanoate + CO2 (R08648, EC 2.2.1.6). Catalysed by acetolactate synthase I/II/III large subunit: MBOE_35210, MBOE_35720, ilvB, MBOE_61550; acetolactate synthase I/III small subunit: ilvH.
(7) (S)-2-Aceto-2-hydroxybutanoate <=> (R)-3-Hydroxy-3-methyl-2-oxopentanoate (R05069, EC 1.1.1.86). Catalysed by ketol-acid reductoisomerase: ilvC.
(8) (R)-3-Hydroxy-3-methyl-2-oxopentanoate => (R)-2,3-Dihydroxy-3-methylpentanoate. (R)-2,3-Dihydroxy-3-methylpentanoate + NADP+ <=> (R)-3-Hydroxy-3-methyl-2-oxopentanoate + NADPH + H+ (R05068, EC 1.1.1.86). Catalysed by ketol-acid reductoisomerase: ilvC.
(9) (R)-2,3-Dihydroxy-3-methylpentanoate <=> (S)-3-Methyl-2-oxopentanoic acid. (R)-2,3-Dihydroxy-3-methylpentanoate <=> (S)-3-Methyl-2-oxopentanoic acid + H2O (R05070, EC 4.2.1.9). Catalysed by dihydroxy-acid dehydratase: ilvD.
(10) (S)-3-Methyl-2-oxopentanoic acid <=> L-Isoleucine. L-Isoleucine + 2-Oxoglutarate <=> (S)-3-Methyl-2-oxopentanoic acid + L-Glutamate (R02199, EC 2.6.1.42). Catalysed by branched-chain amino acid aminotransferase: ilvE.

[Glycolysis (Embden-Meyerhof pathway), glucose => pyruvate (module M00001, complete in this genome)]
(1) alpha-D-Glucose <=> alpha-D-Glucose 6-phosphate. ATP + alpha-D-Glucose <=> ADP + alpha-D-Glucose 6-phosphate (R01786, EC 2.7.1.2). Catalysed by glucokinase: MBOE_62760. Alternatively: Polyphosphate + alpha-D-Glucose <=> Polyphosphate + alpha-D-Glucose 6-phosphate (R02189, EC 2.7.1.63). Catalysed by polyphosphate glucokinase: MBOE_48160.
(2) alpha-D-Glucose 6-phosphate <=> D-Fructose 6-phosphate. Reaction R13199 (pgi), as in step 9 of module M00004.
(3) D-Fructose 6-phosphate <=> D-Fructose 1,6-bisphosphate. ATP + D-Fructose 6-phosphate <=> ADP + D-Fructose 1,6-bisphosphate (R00756, EC 2.7.1.11). Catalysed by ATP-dependent phosphofructokinase / diphosphate-dependent phosphofructokinase: pfkA (MBOE_51800).
(4) D-Fructose 1,6-bisphosphate <=> Glycerone phosphate + D-Glyceraldehyde 3-phosphate (R01068, EC 4.1.2.13). Catalysed by fructose-bisphosphate aldolase, class I: MBOE_41620; fructose-bisphosphate aldolase, class II: fbaA (MBOE_18950).
(5) Glycerone phosphate <=> D-Glyceraldehyde 3-phosphate. D-Glyceraldehyde 3-phosphate <=> Glycerone phosphate (R01015, EC 5.3.1.1). Catalysed by triosephosphate isomerase (TIM): tpiA (MBOE_45510).
(6) D-Glyceraldehyde 3-phosphate <=> 3-Phospho-D-glyceroyl phosphate. D-Glyceraldehyde 3-phosphate + Orthophosphate + NAD+ <=> 3-Phospho-D-glyceroyl phosphate + NADH + H+ (R01061, EC 1.2.1.12). Catalysed by glyceraldehyde 3-phosphate dehydrogenase (phosphorylating): MBOE_16240, gapA (MBOE_45530).
(7) 3-Phospho-D-glyceroyl phosphate <=> 3-Phospho-D-glycerate. ATP + 3-Phospho-D-glycerate <=> ADP + 3-Phospho-D-glyceroyl phosphate (R01512, EC 2.7.2.3). Catalysed by phosphoglycerate kinase: pgk (MBOE_45520).
(8) 3-Phospho-D-glycerate <=> 2-Phospho-D-glycerate. 2-Phospho-D-glycerate <=> 3-Phospho-D-glycerate (R01518, EC 5.4.2.11). Catalysed by 2,3-bisphosphoglycerate-dependent phosphoglycerate mutase: gpmA (MBOE_02490).
(9) 2-Phospho-D-glycerate <=> Phosphoenolpyruvate. 2-Phospho-D-glycerate <=> Phosphoenolpyruvate + H2O (R00658, EC 4.2.1.11). Catalysed by enolase 1/2/3: eno (MBOE_25560).
(10) Phosphoenolpyruvate <=> Pyruvate. ATP + Pyruvate <=> ADP + Phosphoenolpyruvate (R00200, EC 2.7.1.40). Catalysed by pyruvate kinase: pyk (MBOE_43980).

[Histidine biosynthesis, PRPP => histidine (module M00026, complete in this genome)]
(1) 5-Phospho-alpha-D-ribose 1-diphosphate <=> 1-(5-Phospho-D-ribosyl)-ATP. 1-(5-Phospho-D-ribosyl)-ATP + Diphosphate <=> ATP + 5-Phospho-alpha-D-ribose 1-diphosphate (R01071, EC 2.4.2.17). Catalysed by ATP phosphoribosyltransferase: hisG (MBOE_37800).
(2) 1-(5-Phospho-D-ribosyl)-ATP <=> Phosphoribosyl-AMP. 1-(5-Phospho-D-ribosyl)-ATP + H2O <=> Phosphoribosyl-AMP + Diphosphate (R04035, EC 3.6.1.31). Catalysed by phosphoribosyl-ATP pyrophosphohydrolase: hisE (MBOE_37790).
(3) Phosphoribosyl-AMP <=> 5-(5-Phospho-D-ribosylaminoformimino)-1-(5-phosphoribosyl)-imidazole-4-carboxamide. Phosphoribosyl-AMP + H2O <=> 5-(5-Phospho-D-ribosylaminoformimino)-1-(5-phosphoribosyl)-imidazole-4-carboxamide (R04037, EC 3.5.4.19). Catalysed by phosphoribosyl-AMP cyclohydrolase: hisI (MBOE_44170).
(4) 5-(5-Phospho-D-ribosylaminoformimino)-1-(5-phosphoribosyl)-imidazole-4-carboxamide <=> N-(5'-Phospho-D-1'-ribulosylformimino)-5-amino-1-(5''-phospho-D-ribosyl)-4-imidazolecarboxamide (R04640, EC 5.3.1.16). Catalysed by phosphoribosyl isomerase A: priA_1 (MBOE_44200).
(5) N-(5'-Phospho-D-1'-ribulosylformimino)-5-amino-1-(5''-phospho-D-ribosyl)-4-imidazolecarboxamide <=> D-erythro-1-(Imidazol-4-yl)glycerol 3-phosphate. N-(5'-Phospho-D-1'-ribulosylformimino)-5-amino-1-(5''-phospho-D-ribosyl)-4-imidazolecarboxamide + L-Glutamine <=> D-erythro-1-(Imidazol-4-yl)glycerol 3-phosphate + 1-(5'-Phosphoribosyl)-5-amino-4-imidazolecarboxamide + L-Glutamate (R04558, EC 4.3.2.10). Catalysed by imidazole glycerol-phosphate synthase subunit HisF: hisF (MBOE_44180); imidazole glycerol-phosphate synthase subunit HisH: hisH (MBOE_44210).
(6) D-erythro-1-(Imidazol-4-yl)glycerol 3-phosphate <=> 3-(Imidazol-4-yl)-2-oxopropyl phosphate. D-erythro-1-(Imidazol-4-yl)glycerol 3-phosphate <=> 3-(Imidazol-4-yl)-2-oxopropyl phosphate + H2O (R03457, EC 4.2.1.19). Catalysed by imidazoleglycerol-phosphate dehydratase: hisB (MBOE_44220).
(7) 3-(Imidazol-4-yl)-2-oxopropyl phosphate <=> L-Histidinol phosphate. L-Histidinol phosphate + 2-Oxoglutarate <=> 3-(Imidazol-4-yl)-2-oxopropyl phosphate + L-Glutamate (R03243, EC 2.6.1.9). Catalysed by histidinol-phosphate aminotransferase: pat (MBOE_08540), MBOE_36150, hisC (MBOE_44230), MBOE_61520.
(8) L-Histidinol phosphate <=> L-Histidinol. L-Histidinol phosphate + H2O <=> L-Histidinol + Orthophosphate (R03013, EC 3.1.3.15). Catalysed by histidinol-phosphatase: MBOE_54140.
(9) L-Histidinol <=> L-Histidinal. L-Histidinol + NAD+ <=> L-Histidinal + NADH + H+ (R03012, EC 1.1.1.23). Catalysed by histidinol dehydrogenase: hisD (MBOE_44240).
(10) L-Histidinal <=> L-Histidine. L-Histidinal + H2O + NAD+ <=> L-Histidine + NADH + H+ (R01163, EC 1.1.1.23). Catalysed by histidinol dehydrogenase: hisD.

[Lysine biosynthesis, succinyl-DAP pathway, aspartate => lysine (module M00016, complete in this genome)]
(1) L-Aspartate <=> 4-Phospho-L-aspartate. ATP + L-Aspartate <=> ADP + 4-Phospho-L-aspartate (R00480, EC 2.7.2.4). Catalysed by aspartate kinase: ask (MBOE_07430).
(2) 4-Phospho-L-aspartate <=> L-Aspartate 4-semialdehyde. L-Aspartate 4-semialdehyde + Orthophosphate + NADP+ <=> 4-Phospho-L-aspartate + NADPH + H+ (R02291, EC 1.2.1.11). Catalysed by aspartate-semialdehyde dehydrogenase: asd (MBOE_07420).
(3) L-Aspartate 4-semialdehyde <=> (2S,4S)-4-Hydroxy-2,3,4,5-tetrahydrodipicolinate. L-Aspartate 4-semialdehyde + Pyruvate <=> (2S,4S)-4-Hydroxy-2,3,4,5-tetrahydrodipicolinate + H2O (R10147, EC 4.3.3.7). Catalysed by 4-hydroxy-tetrahydrodipicolinate synthase: dapA (MBOE_48910), MBOE_53020, MBOE_55040.
(4) (2S,4S)-4-Hydroxy-2,3,4,5-tetrahydrodipicolinate <=> 2,3,4,5-Tetrahydrodipicolinate. 2,3,4,5-Tetrahydrodipicolinate + NAD+ + H2O <=> (2S,4S)-4-Hydroxy-2,3,4,5-tetrahydrodipicolinate + NADH + H+ (R04198, EC 1.17.1.8). Catalysed by 4-hydroxy-tetrahydrodipicolinate reductase: dapB_2 (MBOE_18770), dapB_6 (MBOE_49110). Alternatively: 2,3,4,5-Tetrahydrodipicolinate + NADP+ + H2O <=> (2S,4S)-4-Hydroxy-2,3,4,5-tetrahydrodipicolinate + NADPH + H+ (R04199, EC 1.17.1.8). Catalysed by 4-hydroxy-tetrahydrodipicolinate reductase: dapB_2, dapB_6.
(5) 2,3,4,5-Tetrahydrodipicolinate <=> N-Succinyl-2-L-amino-6-oxoheptanedioate. Succinyl-CoA + 2,3,4,5-Tetrahydrodipicolinate + H2O <=> CoA + N-Succinyl-2-L-amino-6-oxoheptanedioate (R04365, EC 2.3.1.117). Catalysed by 2,3,4,5-tetrahydropyridine-2,6-dicarboxylate N-succinyltransferase: dapD (MBOE_28550).
(6) N-Succinyl-2-L-amino-6-oxoheptanedioate <=> N-Succinyl-LL-2,6-diaminoheptanedioate. N-Succinyl-LL-2,6-diaminoheptanedioate + 2-Oxoglutarate <=> N-Succinyl-2-L-amino-6-oxoheptanedioate + L-Glutamate (R04475, EC 2.6.1.17). Catalysed by acetylornithine/N-succinyldiaminopimelate aminotransferase: argD (MBOE_39270); N-succinyldiaminopimelate aminotransferase: MBOE_21960.
(7) N-Succinyl-LL-2,6-diaminoheptanedioate <=> LL-2,6-Diaminoheptanedioate. N-Succinyl-LL-2,6-diaminoheptanedioate + H2O <=> Succinate + LL-2,6-Diaminoheptanedioate (R02734, EC 3.5.1.18). Catalysed by succinyl-diaminopimelate desuccinylase: dapE (MBOE_28560).
(8) LL-2,6-Diaminoheptanedioate <=> meso-2,6-Diaminoheptanedioate (R02735, EC 5.1.1.7). Catalysed by diaminopimelate epimerase: dapF (MBOE_48590).
(9) meso-2,6-Diaminoheptanedioate <=> L-Lysine. meso-2,6-Diaminoheptanedioate <=> L-Lysine + CO2 (R00451, EC 4.1.1.20). Catalysed by diaminopimelate decarboxylase: MBOE_06440, lysA_1 (MBOE_25460), lysA_2 (MBOE_30210), lysA_3 (MBOE_40230).

[Cobalamin biosynthesis, cobyrinate a,c-diamide => cobalamin (module M00122, complete in this genome)]
(1) Cob(II)yrinate a,c diamide <=> Adenosyl cobyrinate a,c diamide. 2 ATP + 2 Cob(II)yrinate a,c diamide + [Reduced NADPH---hemoprotein reductase] <=> 2 Triphosphate + 2 Adenosyl cobyrinate a,c diamide + [Oxidized NADPH---hemoprotein reductase] (R12184, EC 2.5.1.17). Catalysed by cob(I)alamin adenosyltransferase: MBOE_30450; cob(I)alamin adenosyltransferase: cobO (MBOE_49580).
(2) Adenosyl cobyrinate a,c diamide <=> Adenosyl cobyrinate hexaamide. Adenosyl cobyrinate a,c diamide + 4 L-Glutamine + 4 ATP + 4 H2O <=> Adenosyl cobyrinate hexaamide + 4 L-Glutamate + 4 Orthophosphate + 4 ADP (R05225, EC 6.3.5.10). Catalysed by adenosylcobyric acid synthase: cobQ (MBOE_49800).
(3) Adenosyl cobyrinate hexaamide <=> Adenosyl cobinamide. ATP + Adenosyl cobyrinate hexaamide + (R)-1-Aminopropan-2-ol <=> ADP + Orthophosphate + Adenosyl cobinamide (R07302, EC 6.3.1.10). Catalysed by adenosylcobinamide-phosphate synthase: cobD (MBOE_36110).
(4) Adenosyl cobinamide <=> Adenosyl cobinamide phosphate. Adenosyl cobinamide + ATP <=> Adenosyl cobinamide phosphate + ADP (R05221, EC 2.7.1.156). Catalysed by adenosylcobinamide kinase / adenosylcobinamide-phosphate guanylyltransferase: cobU (MBOE_36550). Alternatively: Adenosyl cobinamide + GTP <=> Adenosyl cobinamide phosphate + GDP (R06558, EC 2.7.1.156). Catalysed by adenosylcobinamide kinase / adenosylcobinamide-phosphate guanylyltransferase: cobU.
- Alternative to steps 3-4: Adenosyl cobyrinate hexaamide <=> Adenosyl cobinamide phosphate. Adenosyl cobyrinate hexaamide + D-1-Aminopropan-2-ol O-phosphate + ATP <=> Adenosyl cobinamide phosphate + ADP + Orthophosphate (R06529, EC 6.3.1.10). Catalysed by adenosylcobinamide-phosphate synthase: cobD.
(5) Adenosyl cobinamide phosphate <=> Adenosine-GDP-cobinamide. Adenosyl cobinamide phosphate + GTP <=> Adenosine-GDP-cobinamide + Diphosphate (R05222, EC 2.7.7.62). Catalysed by adenosylcobinamide kinase / adenosylcobinamide-phosphate guanylyltransferase: cobU.
(6) New starting compound: Dimethylbenzimidazole <=> N1-(5-Phospho-alpha-D-ribosyl)-5,6-dimethylbenzimidazole. Nicotinate D-ribonucleotide + Dimethylbenzimidazole <=> Nicotinate + N1-(5-Phospho-alpha-D-ribosyl)-5,6-dimethylbenzimidazole + H+ (R04148, EC 2.4.2.21). Catalysed by nicotinate-nucleotide--dimethylbenzimidazole phosphoribosyltransferase: cobT (MBOE_36540).
(7) N1-(5-Phospho-alpha-D-ribosyl)-5,6-dimethylbenzimidazole <=> alpha-Ribazole. N1-(5-Phospho-alpha-D-ribosyl)-5,6-dimethylbenzimidazole + H2O <=> alpha-Ribazole + Orthophosphate (R04594, EC 3.1.3.73). Catalysed by ribonuclease H / adenosylcobalamin/alpha-ribazole phosphatase: MBOE_36180.
(8) Adenosine-GDP-cobinamide + alpha-Ribazole <=> Cobamide coenzyme. Cobamide coenzyme + GMP <=> Adenosine-GDP-cobinamide + alpha-Ribazole (R05223, EC 2.7.8.26). Catalysed by adenosylcobinamide-GDP ribazoletransferase: cobS (MBOE_36530).

[Gluconeogenesis, oxaloacetate => fructose-6P (module M00003, complete in this genome)]
(1) Oxaloacetate <=> Phosphoenolpyruvate. GTP + Oxaloacetate <=> GDP + Phosphoenolpyruvate + CO2 (R00431, EC 4.1.1.32). Catalysed by phosphoenolpyruvate carboxykinase (GTP): pckG (MBOE_14280). Alternatively: ITP + Oxaloacetate <=> IDP + Phosphoenolpyruvate + CO2 (R00726, EC 4.1.1.32). Catalysed by phosphoenolpyruvate carboxykinase (GTP): pckG.
(2) Phosphoenolpyruvate <=> 2-Phospho-D-glycerate. Reaction R00658 (eno), as in step 9 of module M00001.
(3) 2-Phospho-D-glycerate <=> 3-Phospho-D-glycerate. Reaction R01518 (gpmA), as in step 8 of module M00001.
(4) 3-Phospho-D-glycerate <=> 3-Phospho-D-glyceroyl phosphate. Reaction R01512 (pgk), as in step 7 of module M00001.
(5) 3-Phospho-D-glyceroyl phosphate <=> D-Glyceraldehyde 3-phosphate. Reaction R01061 (MBOE_16240, gapA), as in step 6 of module M00001.
(6) D-Glyceraldehyde 3-phosphate <=> Glycerone phosphate. Reaction R01015 (tpiA), as in step 5 of module M00001.
(7) Glycerone phosphate + D-Glyceraldehyde 3-phosphate <=> D-Fructose 1,6-bisphosphate. Reaction R01068 (MBOE_41620, fbaA), as in step 4 of module M00001.
(8) D-Fructose 1,6-bisphosphate <=> D-Fructose 6-phosphate. D-Fructose 1,6-bisphosphate + H2O <=> D-Fructose 6-phosphate + Orthophosphate (R00762, EC 3.1.3.11). Catalysed by fructose-1,6-bisphosphatase II: glpX (MBOE_27160); fructose-bisphosphatase: MBOE_55320.

[Heme biosynthesis, bacteria, glutamyl-tRNA => coproporphyrin III => heme (module M00926, complete in this genome)]
(1) L-Glutamyl-tRNA(Glu) <=> (S)-4-Amino-5-oxopentanoate. L-Glutamyl-tRNA(Glu) + NADPH + H+ <=> (S)-4-Amino-5-oxopentanoate + tRNA(Glu) + NADP+ (R04109, EC 1.2.1.70). Catalysed by glutamyl-tRNA reductase: hemA (MBOE_02350).
(2) (S)-4-Amino-5-oxopentanoate <=> 5-Aminolevulinate. 5-Aminolevulinate <=> (S)-4-Amino-5-oxopentanoate (R02272, EC 5.4.3.8). Catalysed by glutamate-1-semialdehyde 2,1-aminomutase: hemL_1 (MBOE_02160), hemL_2 (MBOE_37290).
(3) 5-Aminolevulinate <=> Porphobilinogen. 2 5-Aminolevulinate <=> Porphobilinogen + 2 H2O (R00036, EC 4.2.1.24). Catalysed by porphobilinogen synthase: hemB (MBOE_02320).
(4) Porphobilinogen <=> Hydroxymethylbilane. 4 Porphobilinogen + H2O <=> Hydroxymethylbilane + 4 Ammonia (R00084, EC 2.5.1.61). Catalysed by hydroxymethylbilane synthase: hemC (MBOE_02340).
(5) Hydroxymethylbilane <=> Uroporphyrinogen III. Hydroxymethylbilane <=> Uroporphyrinogen III + H2O (R03165, EC 4.2.1.75). Catalysed by uroporphyrinogen-III synthase: MBOE_15890; uroporphyrinogen III methyltransferase / synthase: hemD (MBOE_02330).
(6) Uroporphyrinogen III <=> Coproporphyrinogen III. Uroporphyrinogen III <=> Coproporphyrinogen III + 4 CO2 (R03197, EC 4.1.1.37). Catalysed by uroporphyrinogen decarboxylase: hemE (MBOE_47960).
(7) Coproporphyrinogen III <=> Coproporphyrin III. Coproporphyrinogen III + 3 Oxygen <=> Coproporphyrin III + 3 Hydrogen peroxide (R04178, EC 1.3.3.15). Catalysed by protoporphyrinogen/coproporphyrinogen III oxidase: hemG (MBOE_47950).
(8) Coproporphyrin III <=> Fe-coproporphyrin III. Fe-coproporphyrin III + 2 H+ <=> Coproporphyrin III + Fe2+ (R11329, EC 4.99.1.9). Catalysed by protoporphyrin/coproporphyrin ferrochelatase: hemH (MBOE_44960).
(9) Fe-coproporphyrin III <=> Heme. Fe-coproporphyrin III + 2 Hydrogen peroxide <=> Heme + 2 CO2 + 4 H2O (R11522, EC 1.3.98.5). Catalysed by hydrogen peroxide-dependent heme synthase: MBOE_47940.

[Deoxyribonucleotide biosynthesis, ADP/GDP/CDP/UDP => dATP/dGTP/dCTP/dUTP (module M00053, complete in this genome)]
(1) ADP <=> dADP. dADP + Thioredoxin disulfide + H2O <=> Thioredoxin + ADP (R02017, EC 1.17.4.1). Catalysed by ribonucleoside-diphosphate reductase alpha chain: nrdE2 (MBOE_52500); ribonucleoside-diphosphate reductase beta chain: nrdB (MBOE_15310), nrdF2 (MBOE_52390).
(2) dADP <=> dATP. ATP + dADP <=> ADP + dATP (R01137, EC 2.7.4.6). Catalysed by nucleoside-diphosphate kinase: ndk (MBOE_33850).
(3) New starting compound: GDP <=> dGDP. dGDP + Thioredoxin disulfide + H2O <=> GDP + Thioredoxin (R02019, EC 1.17.4.1). Catalysed by ribonucleoside-diphosphate reductase alpha chain: nrdE2; ribonucleoside-diphosphate reductase beta chain: nrdB, nrdF2.
(4) dGDP <=> dGTP. ATP + dGDP <=> ADP + dGTP (R01857, EC 2.7.4.6). Catalysed by nucleoside-diphosphate kinase: ndk.
(5) New starting compound: CDP <=> dCDP. dCDP + Thioredoxin disulfide + H2O <=> Thioredoxin + CDP (R02024, EC 1.17.4.1). Catalysed by ribonucleoside-diphosphate reductase alpha chain: nrdE2; ribonucleoside-diphosphate reductase beta chain: nrdB, nrdF2.
(6) dCDP <=> dCTP. ATP + dCDP <=> ADP + dCTP (R02326, EC 2.7.4.6). Catalysed by nucleoside-diphosphate kinase: ndk.
(7) New starting compound: UDP <=> dUDP. dUDP + Thioredoxin disulfide + H2O <=> Thioredoxin + UDP (R02018, EC 1.17.4.1). Catalysed by ribonucleoside-diphosphate reductase alpha chain: nrdE2; ribonucleoside-diphosphate reductase beta chain: nrdB, nrdF2.
(8) dUDP <=> dUTP. ATP + dUDP <=> ADP + dUTP (R02331, EC 2.7.4.6). Catalysed by nucleoside-diphosphate kinase: ndk.

[Siroheme biosynthesis, glutamyl-tRNA => siroheme (module M00846, complete in this genome)]
(1) L-Glutamyl-tRNA(Glu) <=> (S)-4-Amino-5-oxopentanoate. Reaction R04109 (hemA), as in step 1 of module M00926.
(2) (S)-4-Amino-5-oxopentanoate <=> 5-Aminolevulinate. Reaction R02272 (hemL_1, hemL_2), as in step 2 of module M00926.
(3) 5-Aminolevulinate <=> Porphobilinogen. Reaction R00036 (hemB), as in step 3 of module M00926.
(4) Porphobilinogen <=> Hydroxymethylbilane. Reaction R00084 (hemC), as in step 4 of module M00926.
(5) Hydroxymethylbilane <=> Uroporphyrinogen III. Reaction R03165 (MBOE_15890, hemD), as in step 5 of module M00926.
(6) Uroporphyrinogen III <=> Precorrin 2. 2 S-Adenosyl-L-methionine + Uroporphyrinogen III <=> 2 S-Adenosyl-L-homocysteine + Precorrin 2 (R03194, EC 2.1.1.107). Catalysed by uroporphyrin-III C-methyltransferase / precorrin-2 dehydrogenase / sirohydrochlorin ferrochelatase: cobA (MBOE_49560); uroporphyrinogen III methyltransferase / synthase: hemD.
(7) Precorrin 2 <=> Sirohydrochlorin. Precorrin 2 + NAD+ <=> Sirohydrochlorin + NADH + H+ (R03947, EC 1.3.1.76). Catalysed by uroporphyrin-III C-methyltransferase / precorrin-2 dehydrogenase / sirohydrochlorin ferrochelatase: cobA.
(8) Sirohydrochlorin <=> Siroheme. Siroheme + 2 H+ <=> Fe2+ + Sirohydrochlorin (R02864, EC 4.99.1.4). Catalysed by uroporphyrin-III C-methyltransferase / precorrin-2 dehydrogenase / sirohydrochlorin ferrochelatase: cobA.

[Methylcitrate cycle (module M00982, complete in this genome)]
(1) Oxaloacetate + Propanoyl-CoA <=> 2-Methylcitrate. 2-Methylcitrate + CoA <=> Propanoyl-CoA + Oxaloacetate + H2O (R00931, EC 2.3.3.5). Catalysed by 2-methylcitrate synthase: gltA1.
(2) 2-Methylcitrate <=> 2-Methyl-trans-aconitate. Reaction R11263. No gene is listed for this step.
(3) 2-Methyl-trans-aconitate <=> (Z)-But-2-ene-1,2,3-tricarboxylate. Reaction R11264. No gene is listed for this step.
- Alternative to steps 2-3: 2-Methylcitrate <=> (Z)-But-2-ene-1,2,3-tricarboxylate. 2-Methylcitrate <=> (Z)-But-2-ene-1,2,3-tricarboxylate + H2O (R04424, EC 4.2.1.79). Catalysed by 2-methylcitrate dehydratase: MBOE_32910.
(4) (Z)-But-2-ene-1,2,3-tricarboxylate <=> (2S,3R)-3-Hydroxybutane-1,2,3-tricarboxylate. (2S,3R)-3-Hydroxybutane-1,2,3-tricarboxylate <=> (Z)-But-2-ene-1,2,3-tricarboxylate + H2O (R04425, EC 4.2.1.99). Catalysed by aconitate hydratase A / 2-methylisocitrate dehydratase: MBOE_01600, acnA.
(5) (2S,3R)-3-Hydroxybutane-1,2,3-tricarboxylate <=> Succinate. (2S,3R)-3-Hydroxybutane-1,2,3-tricarboxylate <=> Pyruvate + Succinate (R00409, EC 4.1.3.30). Catalysed by isocitrate/methylisocitrate lyase: aceA_1 (MBOE_02720), aceA_2 (MBOE_39940); methylisocitrate lyase: prpB (MBOE_32920).
(6) Succinate <=> Fumarate. Reaction R02164 (sdhA_1, sdhA_2, MBOE_15760, sdhB, sdhC, MBOE_57150, frdA, MBOE_23100, frdC, frdD), as in step 8 of module M00009.
(7) Fumarate <=> (S)-Malate. Reaction R01082 (fumC), as in step 9 of module M00009.
(8) (S)-Malate <=> Oxaloacetate. Reaction R00342 (mdh), as in step 10 of module M00009. Alternatively: Reaction R00361 (mqo), as in step 10 of module M00009.

[Shikimate pathway, phosphoenolpyruvate + erythrose-4P => chorismate (module M00022, complete in this genome)]
(1) Phosphoenolpyruvate + D-Erythrose 4-phosphate <=> 2-Dehydro-3-deoxy-D-arabino-heptonate 7-phosphate. Phosphoenolpyruvate + D-Erythrose 4-phosphate + H2O <=> 2-Dehydro-3-deoxy-D-arabino-heptonate 7-phosphate + Orthophosphate (R01826, EC 2.5.1.54). Catalysed by 3-deoxy-7-phosphoheptulonate synthase: aroG (MBOE_36870), MBOE_47740.
(2) 2-Dehydro-3-deoxy-D-arabino-heptonate 7-phosphate <=> 3-Dehydroquinate. 2-Dehydro-3-deoxy-D-arabino-heptonate 7-phosphate <=> 3-Dehydroquinate + Orthophosphate (R03083, EC 4.2.3.4). Catalysed by 3-dehydroquinate synthase: aroB (MBOE_46190).
(3) 3-Dehydroquinate <=> 3-Dehydroshikimate. 3-Dehydroquinate <=> 3-Dehydroshikimate + H2O (R03084, EC 4.2.1.10). Catalysed by 3-dehydroquinate dehydratase II: aroQ (MBOE_55360).
(4) 3-Dehydroshikimate <=> Shikimate. Shikimate + NADP+ <=> 3-Dehydroshikimate + NADPH + H+ (R02413, EC 1.1.1.25). Catalysed by shikimate dehydrogenase: MBOE_25060.
(5) Shikimate <=> Shikimate 3-phosphate. ATP + Shikimate <=> ADP + Shikimate 3-phosphate (R02412, EC 2.7.1.71). Catalysed by shikimate kinase: aroK_2 (MBOE_46200).
(6) Shikimate 3-phosphate <=> 5-O-(1-Carboxyvinyl)-3-phosphoshikimate. Phosphoenolpyruvate + Shikimate 3-phosphate <=> Orthophosphate + 5-O-(1-Carboxyvinyl)-3-phosphoshikimate (R03460, EC 2.5.1.19). Catalysed by 3-phosphoshikimate 1-carboxyvinyltransferase: aroA (MBOE_55590).
(7) 5-O-(1-Carboxyvinyl)-3-phosphoshikimate <=> Chorismate. 5-O-(1-Carboxyvinyl)-3-phosphoshikimate <=> Chorismate + Orthophosphate (R01714, EC 4.2.3.5). Catalysed by chorismate synthase: aroC (MBOE_46210).

[Trans-cinnamate degradation, trans-cinnamate => acetyl-CoA (module M00545, complete in this genome)]
(1) trans-Cinnamate <=> cis-3-(3-Carboxyethenyl)-3,5-cyclohexadiene-1,2-diol. trans-Cinnamate + Oxygen + NADH + H+ <=> cis-3-(3-Carboxyethenyl)-3,5-cyclohexadiene-1,2-diol + NAD+ (R06783, EC 1.14.12.19). Catalysed by 3-phenylpropionate/trans-cinnamate dioxygenase ferredoxin reductase component: MBOE_40830; 3-phenylpropionate/trans-cinnamate dioxygenase ferredoxin component: MBOE_61990.
(2) cis-3-(3-Carboxyethenyl)-3,5-cyclohexadiene-1,2-diol <=> trans-2,3-Dihydroxycinnamate. Reaction R06785. No gene is listed for this step.
(3) From the substrate of step 1: trans-Cinnamate <=> trans-3-Hydroxycinnamate. Reaction R06781. No gene is listed for this step.
(4) trans-3-Hydroxycinnamate <=> trans-2,3-Dihydroxycinnamate. trans-3-Hydroxycinnamate + Oxygen + NADH + H+ <=> trans-2,3-Dihydroxycinnamate + H2O + NAD+ (R06787, EC 1.14.13.127). Catalysed by 3-(3-hydroxy-phenyl)propionate hydroxylase: mhpA_1 (MBOE_31230), mhpA_2 (MBOE_37400), mhpA_3 (MBOE_53400).
(5) trans-2,3-Dihydroxycinnamate <=> 2-Hydroxy-6-ketononatrienedioate. trans-2,3-Dihydroxycinnamate + Oxygen <=> 2-Hydroxy-6-ketononatrienedioate (R06788, EC 1.13.11.16). Catalysed by 2,3-dihydroxyphenylpropionate 1,2-dioxygenase: mhpB_1 (MBOE_31240), mhpB_2 (MBOE_58440).
(6) 2-Hydroxy-6-ketononatrienedioate <=> 2-Hydroxy-2,4-pentadienoate. 2-Hydroxy-6-ketononatrienedioate + H2O <=> 2-Hydroxy-2,4-pentadienoate + Fumarate (R06789, EC 3.7.1.14). Catalysed by 2-hydroxy-6-oxonona-2,4-dienedioate hydrolase: MBOE_31220.
(7) 2-Hydroxy-2,4-pentadienoate <=> 4-Hydroxy-2-oxopentanoate. 2-Hydroxy-2,4-pentadienoate + H2O <=> 4-Hydroxy-2-oxopentanoate (R02601, EC 4.2.1.80). Catalysed by 2-keto-4-pentenoate hydratase: MBOE_04210.
(8) 4-Hydroxy-2-oxopentanoate <=> Acetaldehyde. Acetaldehyde + Pyruvate <=> 4-Hydroxy-2-oxopentanoate (R00750, EC 4.1.3.39). Catalysed by 4-hydroxy 2-oxovalerate aldolase: bphI-2 (MBOE_04190), mhpE (MBOE_53430).
(9) Acetaldehyde <=> Acetyl-CoA. Acetaldehyde + CoA + NAD+ <=> Acetyl-CoA + NADH + H+ (R00228, EC 1.2.1.10). Catalysed by acetaldehyde dehydrogenase: mhpF_1 (MBOE_04200), mhpF_2 (MBOE_53420).

[Pyrimidine deoxyribonucleotide biosynthesis, UDP => dTTP (module M00938, complete in this genome)]
(1) UDP <=> dUDP. Reaction R02018 (nrdE2, nrdB, nrdF2), as in step 7 of module M00053.
(2) dUDP <=> dUTP. Reaction R02331 (ndk), as in step 8 of module M00053.
(3) dUTP <=> dUMP. dUTP + H2O <=> dUMP + Diphosphate (R02100, EC 3.6.1.23). Catalysed by dUTP diphosphatase: dut (MBOE_48110).
(4) dUMP <=> dTMP. dUMP + 5,10-Methylenetetrahydrofolate <=> Dihydrofolate + dTMP (R02101, EC 2.1.1.45). Catalysed by thymidylate synthase: thyA (MBOE_49050). Alternatively: 5,10-Methylenetetrahydrofolate + dUMP + NADPH + H+ <=> Tetrahydrofolate + dTMP + NADP+ (R06613, EC 2.1.1.148). Catalysed by thymidylate synthase (FAD): thyX (MBOE_48920).
(5) dTMP <=> dTDP. ATP + dTMP <=> ADP + dTDP (R02094, EC 2.7.4.9). Catalysed by dTMP kinase: tmk (MBOE_55780).
(6) dTDP <=> dTTP. ATP + dTDP <=> ADP + dTTP (R02093, EC 2.7.4.6). Catalysed by nucleoside-diphosphate kinase: ndk.

[UDP-MurNAc biosynthesis, Fru-6P => UDP-MurNAc (module M00995, complete in this genome)]
(1) D-Fructose 6-phosphate <=> D-Glucosamine 6-phosphate. L-Glutamine + D-Fructose 6-phosphate <=> L-Glutamate + D-Glucosamine 6-phosphate (R00768, EC 2.6.1.16). Catalysed by glutamine---fructose-6-phosphate transaminase (isomerizing): glmS (MBOE_60450).
(2) D-Glucosamine 6-phosphate <=> alpha-D-Glucosamine 1-phosphate. alpha-D-Glucosamine 1-phosphate <=> D-Glucosamine 6-phosphate (R02060, EC 5.4.2.10). Catalysed by phosphoglucosamine mutase: glmM (MBOE_60840).
(3) alpha-D-Glucosamine 1-phosphate <=> N-Acetyl-alpha-D-glucosamine 1-phosphate. Acetyl-CoA + alpha-D-Glucosamine 1-phosphate <=> CoA + N-Acetyl-alpha-D-glucosamine 1-phosphate (R05332, EC 2.3.1.157). Catalysed by bifunctional UDP-N-acetylglucosamine pyrophosphorylase / glucosamine-1-phosphate N-acetyltransferase: glmU (MBOE_25420).
(4) N-Acetyl-alpha-D-glucosamine 1-phosphate <=> UDP-N-acetyl-alpha-D-glucosamine. UTP + N-Acetyl-alpha-D-glucosamine 1-phosphate <=> Diphosphate + UDP-N-acetyl-alpha-D-glucosamine (R00416, EC 2.7.7.23). Catalysed by bifunctional UDP-N-acetylglucosamine pyrophosphorylase / glucosamine-1-phosphate N-acetyltransferase: glmU.
(5) UDP-N-acetyl-alpha-D-glucosamine <=> UDP-N-acetyl-3-(1-carboxyvinyl)-D-glucosamine. Phosphoenolpyruvate + UDP-N-acetyl-alpha-D-glucosamine <=> UDP-N-acetyl-3-(1-carboxyvinyl)-D-glucosamine + Orthophosphate (R00660, EC 2.5.1.7). Catalysed by UDP-N-acetylglucosamine 1-carboxyvinyltransferase: murA (MBOE_30460).
(6) UDP-N-acetyl-3-(1-carboxyvinyl)-D-glucosamine <=> UDP-N-acetylmuramate. UDP-N-acetylmuramate + NAD+ <=> UDP-N-acetyl-3-(1-carboxyvinyl)-D-glucosamine + NADH + H+ (R03191, EC 1.3.1.98). Catalysed by UDP-N-acetylmuramate dehydrogenase: murB (MBOE_02550). Alternatively: UDP-N-acetylmuramate + NADP+ <=> UDP-N-acetyl-3-(1-carboxyvinyl)-D-glucosamine + NADPH + H+ (R03192, EC 1.3.1.98). Catalysed by UDP-N-acetylmuramate dehydrogenase: murB.

[Glyoxylate cycle (module M00012, complete in this genome)]
(1) Acetyl-CoA + Oxaloacetate <=> Citrate. Reaction R00351 (MBOE_22660, gltA, gltA1), as in step 1 of module M00009.
(2) Citrate <=> cis-Aconitate. Reaction R01325 (MBOE_01600, acnA), as in step 2 of module M00009.
(3) cis-Aconitate <=> Isocitrate. Reaction R01900 (MBOE_01600, acnA), as in step 2 of module M00009.
(4) Isocitrate <=> Glyoxylate. Isocitrate <=> Succinate + Glyoxylate (R00479, EC 4.1.3.1). Catalysed by isocitrate/methylisocitrate lyase: aceA_1, aceA_2.
(5) Acetyl-CoA + Glyoxylate <=> (S)-Malate. (S)-Malate + CoA <=> Acetyl-CoA + H2O + Glyoxylate (R00472, EC 2.3.3.9). Catalysed by malate synthase: glcB (MBOE_40500).
(6) (S)-Malate <=> Oxaloacetate. Reaction R00342 (mdh), as in step 10 of module M00009.

[Threonine biosynthesis, aspartate => homoserine => threonine (module M00018, complete in this genome)]
(1) L-Aspartate <=> 4-Phospho-L-aspartate. Reaction R00480 (ask), as in step 1 of module M00016.
(2) 4-Phospho-L-aspartate <=> L-Aspartate 4-semialdehyde. Reaction R02291 (asd), as in step 2 of module M00016.
(3) L-Aspartate 4-semialdehyde <=> L-Homoserine. L-Homoserine + NAD+ <=> L-Aspartate 4-semialdehyde + NADH + H+ (R01773, EC 1.1.1.3). Catalysed by homoserine dehydrogenase: MBOE_30220. Alternatively: L-Homoserine + NADP+ <=> L-Aspartate 4-semialdehyde + NADPH + H+ (R01775, EC 1.1.1.3). Catalysed by homoserine dehydrogenase: MBOE_30220.
(4) L-Homoserine <=> O-Phospho-L-homoserine. ATP + L-Homoserine <=> ADP + O-Phospho-L-homoserine (R01771, EC 2.7.1.39). Catalysed by homoserine kinase: thrB (MBOE_30240).
(5) O-Phospho-L-homoserine <=> L-Threonine. O-Phospho-L-homoserine + H2O <=> L-Threonine + Orthophosphate (R01466, EC 4.2.3.1). Catalysed by threonine synthase: thrC (MBOE_30230).

[Purine degradation, xanthine => urea (module M00546, complete in this genome)]
(1) Xanthine <=> Urate. Xanthine + NAD+ + H2O <=> Urate + NADH + H+ (R02103, EC 1.17.1.4). Catalysed by xanthine dehydrogenase YagR molybdenum-binding subunit: MBOE_35620; xanthine dehydrogenase YagS FAD-binding subunit: MBOE_35600; xanthine dehydrogenase YagT iron-sulfur-binding subunit: MBOE_35610.
(2) Urate <=> 5-Hydroxyisourate. Urate + Oxygen + H2O <=> 5-Hydroxyisourate + Hydrogen peroxide (R02106, EC 1.7.3.3). Catalysed by urate oxidase: MBOE_38490.
(3) 5-Hydroxyisourate <=> 5-Hydroxy-2-oxo-4-ureido-2,5-dihydro-1H-imidazole-5-carboxylate. 5-Hydroxyisourate + H2O <=> 5-Hydroxy-2-oxo-4-ureido-2,5-dihydro-1H-imidazole-5-carboxylate (R06601, EC 3.5.2.17). Catalysed by 5-hydroxyisourate hydrolase: MBOE_38500.
(4) 5-Hydroxy-2-oxo-4-ureido-2,5-dihydro-1H-imidazole-5-carboxylate <=> (S)-Allantoin. 5-Hydroxy-2-oxo-4-ureido-2,5-dihydro-1H-imidazole-5-carboxylate <=> (S)-Allantoin + CO2 (R06604, EC 4.1.1.97). Catalysed by 2-oxo-4-hydroxy-4-carboxy-5-ureidoimidazoline decarboxylase: MBOE_05790, MBOE_38480.
(5) (S)-Allantoin <=> Allantoate. (S)-Allantoin + H2O <=> Allantoate (R02425, EC 3.5.2.5). Catalysed by allantoinase: allB_1 (MBOE_42820), allB_2 (MBOE_52250).
(6) Allantoate <=> Urea. Allantoate + H2O <=> (S)-Ureidoglycolate + Urea (R02422, EC 3.5.3.4). Catalysed by allantoicase: alc (MBOE_52230).

[Adenine ribonucleotide degradation, AMP => Urate (module M00958, complete in this genome)]
(1) AMP <=> IMP. Reaction R00181. No gene is listed for this step.
(2) IMP <=> Inosine. IMP + H2O <=> Inosine + Orthophosphate (R01126, EC 3.1.3.5). Catalysed by 5'-nucleotidase: MBOE_50850.
(3) From the substrate of step 1: AMP <=> Adenosine. AMP + H2O <=> Adenosine + Orthophosphate (R00183, EC 3.1.3.5). Catalysed by 5'-nucleotidase: MBOE_50850.
(4) Adenosine <=> Inosine. Adenosine + H2O <=> Inosine + Ammonia (R01560, EC 3.5.4.4). Catalysed by adenosine deaminase: add (MBOE_57090); purine-nucleoside/S-methyl-5'-thioadenosine phosphorylase / adenosine deaminase: MBOE_37080.
(5) Inosine <=> Hypoxanthine. Inosine + Orthophosphate <=> Hypoxanthine + alpha-D-Ribose 1-phosphate (R01863, EC 2.4.2.1). Catalysed by purine-nucleoside phosphorylase: punA (MBOE_56910); purine-nucleoside/S-methyl-5'-thioadenosine phosphorylase / adenosine deaminase: MBOE_37080; purine/pyrimidine-nucleoside phosphorylase: MBOE_01430.
